AGORA2 Enterococcus faecalis Fly 2: Glycolysis/gluconeogenesis
Organism: Enterococcus faecalis Fly 2
30 reactions and 35 genes.

1. 6-phospho-beta-glucosidase (6PHBG), EC 3.2.1.86
   H2O + Salicin 6-phosphate → 2-(Hydroxymethyl)phenol + D-Glucose 6-phosphate  (cytosol)
   Genes: WOC_RS09375 or WOC_RS13295 or WOC_RS09980 or WOC_RS08590 or WOC_RS04690 or WOC_RS04785 or WOC_RS04695
   MetaNetX MNXR68225

2. alpha-D-Glucose 6-phosphate ketol-isomerase (G6PI), EC 5.3.1.9
   D-Glucose 6-phosphate ⇌ beta-D-glucose 6-phosphate  (cytosol)
   Genes: WOC_RS09400
   MetaNetX MNXR69084

3. beta-D-Glucose 6-phosphate ketol-isomerase (G6PI3), EC 5.3.1.9
   beta-D-glucose 6-phosphate ⇌ D-Fructose 6-phosphate  (cytosol)
   Genes: WOC_RS09400
   MetaNetX MNXR82946

4. Phosphofructokinase (PFK), EC 2.7.1.11
   ATP + D-Fructose 6-phosphate → ADP + D-Fructose 1,6-bisphosphate + H+  (cytosol)
   Genes: 1169303.3.864_22.peg
   MetaNetX MNXR102507

5. Fructose-Bisphosphate Aldolase (FBA), EC 4.1.2.13
   D-Fructose 1,6-bisphosphate ⇌ Dihydroxyacetone phosphate + Glyceraldehyde 3-phosphate  (cytosol)
   Genes: 1169303.3.995_5.peg
   Rhea 14732; KEGG R01068; MetaNetX MNXR99459

6. Triose-Phosphate Isomerase (TPI), EC 5.3.1.1
   Dihydroxyacetone phosphate ⇌ Glyceraldehyde 3-phosphate  (cytosol)
   Genes: 1169303.3.1652_45.peg
   KEGG R01015; MetaNetX MNXR104918

7. Glyceraldehyde-3-Phosphate Dehydrogenase (GAPD), EC 1.2.1.12, 1.2.1.59
   Glyceraldehyde 3-phosphate + NAD+ + phosphate ⇌ 3-Phospho-D-glyceroyl phosphate + H+ + NADH  (cytosol)
   Rhea 10303; KEGG R01061; MetaNetX MNXR100040

8. Phosphoglycerate Kinase (PGK), EC 2.7.2.3
   3-Phospho-D-glycerate + ATP ⇌ 3-Phospho-D-glyceroyl phosphate + ADP  (cytosol)
   Genes: 1169303.3.1653_30.peg
   Rhea 14804; KEGG R01512; MetaNetX MNXR102538

9. Fructose-Bisphosphatase (FBP), EC 3.1.3.11
   D-Fructose 1,6-bisphosphate + H2O → D-Fructose 6-phosphate + phosphate  (cytosol)
   Genes: 1169303.3.1245_9.peg
   MetaNetX MNXR99465

10. Glucose-6-Phosphate Isomerase (PGI), EC 5.3.1.9
   D-Glucose 6-phosphate ⇌ D-Fructose 6-phosphate  (cytosol)
   Genes: 1169303.3.1231_27.peg
   MetaNetX MNXR102535

11. phosphoglucomutase (PGMT2), EC 5.4.2.2
   beta D-Glucose 1-phosphate ⇌ beta-D-glucose 6-phosphate  (cytosol)
   Genes: WOC_RS15505 or WOC_RS07010
   MetaNetX MNXR6562

12. Phosphoglucomutase (PGMT), EC 5.4.2.2, 5.4.2.5, 5.4.2.8
   D-Glucose 1-phosphate ⇌ D-Glucose 6-phosphate  (cytosol)
   KEGG R08639; MetaNetX MNXR102548

13. Salicin 6 phosphate glucohydrolase (6PHBG2), EC 3.2.1.86
   H2O + Salicin 6-phosphate → 2-(Hydroxymethyl)phenol + beta-D-glucose 6-phosphate  (cytosol)
   Genes: WOC_RS04695 or WOC_RS04690 or WOC_RS04785 or WOC_RS09980 or WOC_RS08590 or WOC_RS13295 or WOC_RS09375
   MetaNetX MNXR54928

14. Arbutin 6-phosphate glucohydrolase (AB6PGH), EC 3.2.1.86
   Arbutin 6-phosphate + H2O → D-Glucose 6-phosphate + Hydroquinone  (cytosol)
   Genes: WOC_RS04785 or WOC_RS04690 or WOC_RS04695 or WOC_RS13295 or WOC_RS09375 or WOC_RS09980 or WOC_RS08590
   MetaNetX MNXR80352

15. Arbutin 6-phosphate glucohydrolase (AB6PGH2), EC 3.2.1.86
   Arbutin 6-phosphate + H2O → beta-D-glucose 6-phosphate + Hydroquinone  (cytosol)
   Genes: WOC_RS04785 or WOC_RS04690 or WOC_RS04695 or WOC_RS09375 or WOC_RS13295 or WOC_RS09980 or WOC_RS08590
   MetaNetX MNXR79708

16. Acetyl Coenzyme A Synthetase (ACS), EC 6.2.1.1
   Acetate + ATP + CoA → Acetyl-CoA + AMP + Diphosphate  (cytosol)
   Rhea 23179; KEGG R00235; MetaNetX MNXR95413

17. pyruvate dehydrogenase (dihydrolipoamide) reversible (PDHbr), EC 2.3.1.12
   S-Acetyldihydrolipoamide + CoA ⇌ Acetyl-CoA + dihydrolipoamide  (cytosol)
   Genes: WOC_RS09100
   MetaNetX MNXR55828

18. pyruvate dehydrogenase (dihydrolipoamide dehydrogenase) (PDHc), EC 1.8.1.4
   dihydrolipoamide + NAD+ → H+ + lipoamide + NADH  (cytosol)
   Genes: WOC_RS10235 or WOC_RS09105
   MetaNetX MNXR55548

19. alcohol dehydrogenase (ethanol) (ALCD2x), EC 1.1.1.1, 1.1.1.71
   Ethanol + NAD+ ⇌ Acetaldehyde + H+ + NADH  (cytosol)
   Genes: WOC_RS10115 or WOC_RS06735 or WOC_RS11060
   Rhea 25293; KEGG R00754; MetaNetX MNXR95725

20. 6-phospho-beta-glucosidase (BGLA1), EC 3.2.1.86
   6-Phospho-beta-D-glucosyl-(1,4)-D-glucose + H2O → D-Glucose 6-phosphate + D-glucose  (cytosol)
   Genes: WOC_RS04690 or WOC_RS04785 or WOC_RS04695 or WOC_RS13295 or WOC_RS09375 or WOC_RS08590 or WOC_RS09980
   MetaNetX MNXR93692

21. aldose 1-epimerase (glucose), reversible (GALM1r), EC 5.1.3.3
   beta D-glucose ⇌ D-glucose  (cytosol)
   Genes: WOC_RS07705 or WOC_RS07005
   MetaNetX MNXR93728

22. Hexokinase (D-Glucose:ATP) (HEX1), EC 2.7.1.1, 2.7.1.2
   ATP + D-glucose → ADP + D-Glucose 6-phosphate + H+  (cytosol)
   Genes: WOC_RS14165
   Rhea 17828; KEGG R00299; MetaNetX MNXR100612

23. Enolase (ENO), EC 4.2.1.11
   D-Glycerate 2-phosphate ⇌ H2O + Phosphoenolpyruvate  (cytosol)
   Genes: 1169303.3.1651_3.peg
   Rhea 10167; KEGG R00658; MetaNetX MNXR97932

24. Pyruvate Kinase (PYK), EC 2.7.1.40
   ADP + H+ + Phosphoenolpyruvate → ATP + Pyruvate  (cytosol)
   Genes: 1169303.3.865_36.peg
   Rhea 18160; KEGG R00200; MetaNetX MNXR103371

25. L-Lactate Dehydrogenase (LDH_L), EC 1.1.1.27
   L-lactate + NAD+ ⇌ H+ + NADH + Pyruvate  (cytosol)
   Genes: WOC_RS04505 or WOC_RS05430
   Rhea 23447; KEGG R00703; MetaNetX MNXR101040

26. Pyruvate,phosphate dikinase. (PPDK), EC 2.7.9.1
   ATP + phosphate + Pyruvate → AMP + H+ + Phosphoenolpyruvate + Diphosphate  (cytosol)
   Genes: WOC_RS07350
   MetaNetX MNXR4389

27. fructose-1-phosphate kinase (FRUK), EC 2.7.1.56
   ATP + D-Fructose 1-phosphate → ADP + D-Fructose 1,6-bisphosphate + H+  (cytosol)
   Genes: (WOC_RS05895 or WOC_RS05685) and (WOC_RS05685 or WOC_RS10915)
   MetaNetX MNXR2301

28. ATPD-glucose 6-phosphotransferase (HEXb), EC 2.7.1.1
   ATP + beta D-glucose → ADP + beta-D-glucose 6-phosphate + H+  (cytosol)
   Genes: WOC_RS14165
   MetaNetX MNXR5673

29. Phosphofructokinase (PFK_2), EC 2.7.1.11
   ATP + D-Tagatose 6-phosphate → ADP + H+ + D-Tagatose 1,6-biphosphate  (cytosol)
   Genes: ((WOC_RS10915 or WOC_RS05685) and (WOC_RS05685 or WOC_RS05895)) or WOC_RS07450
   MetaNetX MNXR4173

30. Phosphoglycerate Mutase (PGM), EC 5.4.2.1, 5.4.2.11, 5.4.2.12
   D-Glycerate 2-phosphate ⇌ 3-Phospho-D-glycerate  (cytosol)
   Genes: 1169303.3.233_33.peg
   Rhea 15904; KEGG R01518; MetaNetX MNXR102547